# Chloroalkane and chloroalkene degradation - Listeria monocytogenes Finland 1998
KEGG pathway lms00625
Organism: Listeria monocytogenes Finland 1998 (Prokaryotes > Bacteria > Bacilli > Listeria)
The steps and any description are KEGG's general ones. This genome's genes are matched to them by orthology.
Class: Metabolism > Xenobiotics biodegradation and metabolism

Reactions:
  trans-3-Chloro-2-propene-1-ol => trans-3-Chloroallyl aldehyde. trans-3-Chloro-2-propene-1-ol + NAD+ <=> trans-3-Chloroallyl aldehyde + NADH + H+ (R05233, EC 1.1.1.1). Catalysed by acetaldehyde dehydrogenase / alcohol dehydrogenase: LMLG_1155.
  cis-3-Chloro-2-propene-1-ol => cis-3-Chloroallyl aldehyde. cis-3-Chloro-2-propene-1-ol + NAD+ <=> cis-3-Chloroallyl aldehyde + NADH + H+ (R05234, EC 1.1.1.1). Catalysed by acetaldehyde dehydrogenase / alcohol dehydrogenase: LMLG_1155.

Compounds on the reference map, across all species:
CO2; Acetyl-CoA; Glyoxylate; Formate; Formaldehyde; Acetaldehyde; Glycolate; Oxalate; 3-Oxopropanoate; CO; Ethylene glycol; Acetylene; Dichloromethane; Ethylene; Ethylene oxide; trans-1,3-Dichloropropene; cis-1,3-Dichloropropene; trans-3-Chloro-2-propene-1-ol; cis-3-Chloro-2-propene-1-ol; trans-3-Chloroallyl aldehyde; trans-3-Chloroacrylic acid; cis-3-Chloroacrylic acid; 1,2-Dichloroethane; 2-Chloroethanol; Chloroacetaldehyde; Chloroacetic acid; Tetrachloroethene; Trichloroethene; trans-1,2-Dichloroethene; cis-1,2-Dichloroethene; Vinyl chloride; Trichloroethanol; TCE epoxide; Dichloroacetate; Trichloroacetate; Chloral; cis-3-Chloroallyl aldehyde; 1,1,1-Trichloroethane; 1,1-Dichloroethane; Chloroethane; Chloroethylene oxide; 2-Hydroxyethyl-CoM; 2-Chloro-2-hydroxyethyl-CoM

Related pathways:
  Pyruvate metabolism; Glyoxylate and dicarboxylate metabolism; Methane metabolism
